Carbon fixation pathways in prokaryotes - Streptomyces noursei ATCC 11455
KEGG pathway snr00720
Organism: Streptomyces noursei ATCC 11455 (Prokaryotes > Bacteria > Actinomycetota > Streptomyces)
Projected from a reference pathway through KEGG orthologs, so not all of it need apply to this organism.
Class: Metabolism > Energy metabolism

[Phosphate acetyltransferase-acetate kinase pathway, acetyl-CoA => acetate (module M00579, complete in this genome)]
Step 1: Acetyl-CoA <=> Acetyl phosphate. Acetyl-CoA + Orthophosphate <=> CoA + Acetyl phosphate (R00230, EC 2.3.1.8). Catalysed by phosphate acetyltransferase: pta (SNOUR_14520).
Step 2: Acetyl phosphate <=> Acetate. ATP + Acetate <=> ADP + Acetyl phosphate (R00315, EC 2.7.2.1). Catalysed by acetate kinase: ackA (SNOUR_14525).

[Reductive citrate cycle (Arnon-Buchanan cycle) (module M00173, partly present)]
Step 1: Acetyl-CoA => Pyruvate. 2 Reduced ferredoxin + Acetyl-CoA + CO2 + 2 H+ <=> 2 Oxidized ferredoxin + Pyruvate + CoA (R01196, EC 1.2.7.11). Catalysed by 2-oxoglutarate/2-oxoacid ferredoxin oxidoreductase subunit alpha: korA (SNOUR_23000); 2-oxoglutarate/2-oxoacid ferredoxin oxidoreductase subunit beta: korB (SNOUR_22995).
Step 2: Pyruvate => Phosphoenolpyruvate. ATP + Pyruvate + Orthophosphate <=> AMP + Phosphoenolpyruvate + Diphosphate (R00206, EC 2.7.9.1). Catalysed by pyruvate, orthophosphate dikinase: SNOUR_27780.
Step 3: Phosphoenolpyruvate => Oxaloacetate. Orthophosphate + Oxaloacetate <=> H2O + Phosphoenolpyruvate + CO2 (R00345, EC 4.1.1.31). Catalysed by phosphoenolpyruvate carboxylase: ppc (SNOUR_24730).
Step 4: Oxaloacetate => (S)-Malate. (S)-Malate + NAD+ <=> Oxaloacetate + NADH + H+ (R00342, EC 1.1.1.37). Catalysed by malate dehydrogenase: mdh (SNOUR_17130).
Step 5: (S)-Malate <=> Fumarate. (S)-Malate <=> Fumarate + H2O (R01082, EC 4.2.1.2). Catalysed by fumarate hydratase, class I: fumB (SNOUR_16110); fumarate hydratase, class II: fumC (SNOUR_16150).
Step 6: Fumarate <=> Succinate. Quinone + Succinate <=> Hydroquinone + Fumarate (R02164, EC 1.3.5.1). Catalysed by succinate dehydrogenase flavoprotein subunit: SNOUR_15955, SNOUR_16950, SNOUR_30135; succinate dehydrogenase iron-sulfur subunit: SNOUR_15960, sdhB (SNOUR_16955), SNOUR_30130; succinate dehydrogenase cytochrome b subunit: SNOUR_16940, SNOUR_30140; succinate dehydrogenase membrane anchor subunit: SNOUR_16945.
Step 7: Succinate => Succinyl-CoA. ATP + Succinate + CoA <=> ADP + Orthophosphate + Succinyl-CoA (R00405, EC 6.2.1.5). Catalysed by succinyl-CoA synthetase alpha subunit: sucD (SNOUR_17185); succinyl-CoA synthetase beta subunit: sucC (SNOUR_17190).
Step 8: Succinyl-CoA => 2-Oxoglutarate. 2 Reduced ferredoxin + Succinyl-CoA + CO2 + 2 H+ <=> 2 Oxidized ferredoxin + 2-Oxoglutarate + CoA (R01197, EC 1.2.7.11, 1.2.7.3). Catalysed by 2-oxoglutarate/2-oxoacid ferredoxin oxidoreductase subunit alpha: korA; 2-oxoglutarate/2-oxoacid ferredoxin oxidoreductase subunit beta: korB.
Step 9: 2-Oxoglutarate => Isocitrate. Isocitrate + NADP+ <=> 2-Oxoglutarate + CO2 + NADPH + H+ (R00267, EC 1.1.1.42). Catalysed by isocitrate dehydrogenase: SNOUR_17135, SNOUR_33110.
Step 10: Isocitrate => cis-Aconitate. Isocitrate <=> cis-Aconitate + H2O (R01900, EC 4.2.1.3). Catalysed by aconitate hydratase A / 2-methylisocitrate dehydratase: acnA (SNOUR_12030).
Step 11: cis-Aconitate => Citrate. Citrate <=> cis-Aconitate + H2O (R01325, EC 4.2.1.3). Catalysed by aconitate hydratase A / 2-methylisocitrate dehydratase: acnA.
Step 12: Citrate => (3S)-Citryl-CoA. Reaction R01322. No gene is listed for this step.
Step 13: (3S)-Citryl-CoA => Oxaloacetate + Acetyl-CoA. Reaction R00354. No gene is listed for this step.

[Further reactions]
- (S)-Methylmalonyl-CoA => (R)-Methylmalonyl-CoA. (R)-Methylmalonyl-CoA <=> (S)-Methylmalonyl-CoA (R02765, EC 5.1.99.1). Catalysed by methylmalonyl-CoA/ethylmalonyl-CoA epimerase: SNOUR_14645.
- (R)-Methylmalonyl-CoA <=> Succinyl-CoA (R00833, EC 5.4.99.2). Catalysed by methylmalonyl-CoA mutase: mutA (SNOUR_09215), mutB (SNOUR_09220); methylmalonyl-CoA mutase, N-terminal domain: scpA (SNOUR_16920).
- L-Malyl-CoA <=> Acetyl-CoA + Glyoxylate (R00473, EC 4.1.3.24). Catalysed by malyl-CoA/(S)-citramalyl-CoA lyase: SNOUR_21930.
- Propanoyl-CoA => L-erythro-3-Methylmalyl-CoA. Propanoyl-CoA + Glyoxylate <=> L-erythro-3-Methylmalyl-CoA (R00934, EC 4.1.3.24). Catalysed by malyl-CoA/(S)-citramalyl-CoA lyase: SNOUR_21930.
- (3S)-Citramalyl-CoA <=> Acetyl-CoA + Pyruvate (R00237, EC 4.1.3.25). Catalysed by malyl-CoA/(S)-citramalyl-CoA lyase: SNOUR_21930.
- Acetoacetyl-CoA => Acetyl-CoA. 2 Acetyl-CoA <=> CoA + Acetoacetyl-CoA (R00238, EC 2.3.1.9). Catalysed by acetyl-CoA C-acetyltransferase: SNOUR_09065, SNOUR_14640, SNOUR_24970, SNOUR_34140.
- 10-Formyltetrahydrofolate => 5,10-Methenyltetrahydrofolate. 5,10-Methenyltetrahydrofolate + H2O <=> 10-Formyltetrahydrofolate + H+ (R01655, EC 3.5.4.9). Catalysed by methylenetetrahydrofolate dehydrogenase (NADP+) / methenyltetrahydrofolate cyclohydrolase: folD (SNOUR_17145), folD1 (SNOUR_35505).
- 5,10-Methenyltetrahydrofolate => 5,10-Methylenetetrahydrofolate. 5,10-Methylenetetrahydrofolate + NADP+ <=> 5,10-Methenyltetrahydrofolate + NADPH (R01220, EC 1.5.1.5). Catalysed by methylenetetrahydrofolate dehydrogenase (NADP+) / methenyltetrahydrofolate cyclohydrolase: folD, folD1.
- 5,10-Methylenetetrahydrofolate => 5-Methyltetrahydrofolate. 5-Methyltetrahydrofolate + NAD+ <=> 5,10-Methylenetetrahydrofolate + NADH + H+ (R07168, EC 1.5.1.54). Catalysed by methylenetetrahydrofolate reductase (NADH): metF (SNOUR_29840).
- Acetate => Acetyl-CoA. ATP + Acetate + CoA <=> AMP + Diphosphate + Acetyl-CoA (R00235, EC 6.2.1.1). Catalysed by acetyl-CoA synthetase: SNOUR_02275, SNOUR_19565, SNOUR_37610.

[Modules complete in this genome]
- Phosphate acetyltransferase-acetate kinase pathway, acetyl-CoA => acetate (M00579)
